# Phosphotransferase system (PTS) - Pediococcus pentosaceus SL4
KEGG pathway ppen02060
Organism: Pediococcus pentosaceus SL4 (Prokaryotes > Bacteria > Bacilli > Pediococcus)
Derived from the reference map by orthology, which does not show that the pathway is active here.
Class: Environmental Information Processing > Membrane transport

[Interactions and regulation (reference wiring, genes placed by orthology)]
  T256_03280 [ptsI] activates T256_03275 [ptsH] by phosphorylation.
  T256_03275 [ptsH] activates T256_08950 [nagE], T256_01030 [bglF]/T256_08895 [bglF], the complex of T256_00115 [celB]/T256_01275 [celB]/T256_08745 [celB] + T256_01495 [celA] + T256_01500 [celC], the complex of T256_07490 [manZ]/T256_08655 [manZ] + T256_00850 [manY] group (T256_00850 [manY], T256_07495 [manY], T256_08660 [manY], T256_01110 [manY]) + T256_08675 [manXa]/T256_00860 [manX]/T256_07500 [manX], T256_05900 [srlB], the complex of T256_01005 [ulaA] + T256_00995 [ulaC] + T256_01000 [ulaB] and the complex of T256_01115 [gfrD] + T256_01110 [manY] + T256_01105 [gfrB] + T256_01100 [gfrA] by phosphorylation.
  The complex of T256_07490 [manZ]/T256_08655 [manZ] + T256_00850 [manY] group + T256_08675 [manXa]/T256_00860 [manX]/T256_07500 [manX] is linked to D-Mannose 6-phosphate (relation type not given).
  T256_08950 [nagE] is linked to N-Acetyl-D-glucosamine 6-phosphate (relation type not given).
  The complex of T256_01115 [gfrD] + T256_01110 [manY] + T256_01105 [gfrB] + T256_01100 [gfrA] is linked to Fructoselysine 6-phosphate/Glucoselysine-6-phosphate (relation type not given).
  T256_01030 [bglF]/T256_08895 [bglF] is linked to Arbutin 6-phosphate/Salicin 6-phosphate (relation type not given).
  T256_05900 [srlB] is linked to Sorbitol 6-phosphate (relation type not given).
  The complex of T256_01005 [ulaA] + T256_00995 [ulaC] + T256_01000 [ulaB] is linked to L-Ascorbate 6-phosphate (relation type not given).
  The complex of T256_00115 [celB]/T256_01275 [celB]/T256_08745 [celB] + T256_01495 [celA] + T256_01500 [celC] is linked to N,N'-Diacetylchitobiose 6'-phosphate/6-Phospho-beta-D-glucosyl-(1,4)-D-glucose (relation type not given).
  T256_03275 [ptsH] activates T256_05730 [fruA] by phosphorylation.
  D-Mannose is linked to the complex of T256_07490 [manZ]/T256_08655 [manZ] + T256_00850 [manY] group + T256_08675 [manXa]/T256_00860 [manX]/T256_07500 [manX] (relation type not given).
  T256_05735 [fruK] is linked to beta-D-Fructose 1,6-bisphosphate (relation type not given).
  N-Acetyl-D-glucosamine is linked to T256_08950 [nagE] (relation type not given).
  Fructoselysine/Glucoselysine is linked to the complex of T256_01115 [gfrD] + T256_01110 [manY] + T256_01105 [gfrB] + T256_01100 [gfrA] (relation type not given).
  Arbutin/Salicin is linked to T256_01030 [bglF]/T256_08895 [bglF] (relation type not given).
  D-Sorbitol is linked to T256_05900 [srlB] (relation type not given).
  Ascorbate is linked to the complex of T256_01005 [ulaA] + T256_00995 [ulaC] + T256_01000 [ulaB] (relation type not given).
  Cellobiose/Chitobiose is linked to the complex of T256_00115 [celB]/T256_01275 [celB]/T256_08745 [celB] + T256_01495 [celA] + T256_01500 [celC] (relation type not given).

[Genes]
  T256_03280: phosphoenolpyruvate-protein phosphotransferase [K08483; EC 2.7.3.9]
  T256_03275: phosphocarrier protein HPr [K02784]
  T256_08950: PTS N-acetylglucosamine transporter subunit IIABC [K02804; EC 2.7.1.193]
  T256_01030: PTS beta-glucoside transporter subunit IIABC [K02757; EC 2.7.1.-]
  T256_08895: PTS trehalose transporter subunit IIBC [K02757; EC 2.7.1.-]
  T256_01500: PTS cellobiose transporter subunit IIA [K02759; EC 2.7.1.196, 2.7.1.205]
  T256_01495: PTS sugar transporter [K02760; EC 2.7.1.196, 2.7.1.205]
  T256_00115: PTS lactose transporter subunit IIC [K02761]
  T256_01275: PTS fructose transporter subunit IIC [K02761]
  T256_08745: PTS cellobiose transporter subunit IIC [K02761]
  T256_08675: PTS sugar transporter [K02793; EC 2.7.1.191]
  T256_00860: PTS mannose transporter subunit IID [K02794; EC 2.7.1.191]
  T256_07500: PTS mannose transporter subunit IIAB [K02794; EC 2.7.1.191]
  T256_00850: PTS fructose transporter subunit IIC [K02795]
  T256_07495: PTS alpha-glucoside transporter subunit IIBC [K02795]
  T256_08660: PTS fructose transporter subunit IIC [K02795]
  T256_07490: PTS mannose transporter subunit IID [K02796]
  T256_08655: PTS fructose transporter subunit IID [K02796]
  T256_01100: PTS fructose transporter subunit IIA [K19506; EC 2.7.1.-]
  T256_01105: PTS mannose transporter subunit IID [K19507; EC 2.7.1.-]
  T256_01110: PTS sugar transporter [K02795, K19508]
  T256_01115: PTS mannose transporter subunit IID [K19509]
  T256_05900: glucitol/sorbitol PTS, EIIA [K02781; EC 2.7.1.198]
  T256_00995: PTS mannitol transporter subunit IIA [K02821; EC 2.7.1.194]
  T256_01000: PTS lactose transporter subunit IIB [K02822; EC 2.7.1.194]
  T256_01005: PTS ascorbate transporter subunit IIC [K03475]
  T256_05730: PTS fructose transporter subunit IIC [K02770; EC 2.7.1.202]
  T256_05735: phosphofructokinase [K00882; EC 2.7.1.56]
